v4.1.2 (Halion1/dFBA-Y.lipo): Purine metabolism
Organism: Yarrowia lipolytica
85 reactions and 52 genes.

1. 3',5'-cyclic-nucleotide phosphodiesterase (y000034), EC 3.1.4.53
   3',5'-cyclic dAMP + H2O → dAMP + H+  (cytoplasm)
   Genes: YALI0A08041g
   Note: Reaction included due to orthology with S. cerevisiae gene, added by getModelFromHomology

2. 3',5'-cyclic-nucleotide phosphodiesterase (y000035), EC 3.1.4.53
   3',5'-cyclic IMP + H2O → H+ + IMP  (cytoplasm)
   Genes: YALI0A08041g
   Note: Reaction included due to orthology with S. cerevisiae gene, added by getModelFromHomology

3. 5'-nucleotidase (IMP) (y000077), EC 3.1.3.99
   H2O + IMP → inosine + phosphate  (cytoplasm)
   Genes: YALI0E11913g
   Evidence: PMID 12735798
   KEGG R01126
   Note: Reaction included due to orthology and bidirectional BLAST with S. cerevisiae gene, added by getModelFromHomology

4. inosine phosphorylase (y000951), EC 2.4.2.1
   inosine + phosphate ⇌ alpha-D-ribose 1-phosphate + hypoxanthine  (cytoplasm)
   Genes: YALI0F30129g
   Evidence: PMID 23670538
   Note: Reaction included due to orthology and bidirectional BLAST with S. cerevisiae gene, added by getModelFromHomology

5. phosphopentomutase (y000907), EC 5.4.2.2, 5.4.2.7
   alpha-D-ribose 1-phosphate ⇌ ribose-5-phosphate  (cytoplasm)
   Genes: YALI0E02090g or YALI0E02244g
   Note: Reaction included due to orthology and bidirectional BLAST with S. cerevisiae gene, added by getModelFromHomology

6. phosphoribosylpyrophosphate synthetase (y000916), EC 2.7.6.1
   ATP + ribose-5-phosphate → AMP + H+ + PRPP  (cytoplasm)
   Genes: (YALI0E32351g and YALI0B00836g) or (YALI0F25047g and YALI0B13552g)
   Evidence: PMID 10212224
   Note: Reaction included due to orthology and bidirectional BLAST with S. cerevisiae gene, added by getModelFromHomology, manual curated grRules

7. adenine phosphoribosyltransferase (y000139), EC 2.4.2.7
   adenine + PRPP → AMP + diphosphate  (cytoplasm)
   Genes: YALI0D05797g
   Evidence: PMID 9864350
   KEGG R00190
   Note: Reaction included due to orthology with S. cerevisiae gene, added by getModelFromHomology

8. guanine phosphoribosyltransferase (y000527), EC 2.4.2.8
   guanine + PRPP → diphosphate + GMP  (cytoplasm)
   Genes: YALI0E16753g
   KEGG R01229
   Note: Reaction included due to orthology and bidirectional BLAST with S. cerevisiae gene, added by getModelFromHomology

9. guanylate kinase (y000528), EC 2.7.4.8
   ATP + GMP → ADP + GDP  (cytoplasm)
   Genes: YALI0C16434g
   KEGG R00332
   Note: Reaction included due to orthology with S. cerevisiae gene, added by getModelFromHomology

10. guanylate kinase (GMP:dATP) (y000529), EC 2.7.4.8
   dATP + GMP ⇌ dADP + GDP  (cytoplasm)
   Genes: YALI0C16434g
   Note: Reaction included due to orthology with S. cerevisiae gene, added by getModelFromHomology

11. nucleoside diphosphate kinase (y000796), EC 2.7.4.6
   ATP + dADP → ADP + dATP  (cytoplasm)
   Genes: YALI0F09229g
   KEGG R01137
   Note: Reaction included due to orthology with S. cerevisiae gene, added by getModelFromHomology

12. hypoxanthine phosphoribosyltransferase (Hypoxanthine) (y000562), EC 2.4.2.8
   hypoxanthine + PRPP → diphosphate + IMP  (cytoplasm)
   Genes: YALI0E16753g
   KEGG R01132
   Note: Reaction included due to orthology and bidirectional BLAST with S. cerevisiae gene, added by getModelFromHomology

13. adenylosuccinate synthase (y000153), EC 6.3.4.4
   GTP + IMP + L-aspartate → adenylo-succinate + GDP + 2 H+ + phosphate  (cytoplasm)
   Genes: YALI0E28963g
   KEGG R01135
   Note: Reaction included due to orthology and bidirectional BLAST with S. cerevisiae gene, added by getModelFromHomology

14. adenylosuccinate lyase (y000152), EC 4.3.2.2
   adenylo-succinate ⇌ AMP + fumarate  (cytoplasm)
   Genes: YALI0B17402g
   KEGG R01083
   Note: Reaction included due to orthology and bidirectional BLAST with S. cerevisiae gene, added by getModelFromHomology

15. IMP dehydrogenase (y000565), EC 1.1.1.205
   H2O + IMP + NAD → H+ + NADH + xanthosine-5-phosphate  (cytoplasm)
   Genes: YALI0D21530g
   Evidence: PMID 11003640
   KEGG R01130
   Note: Reaction included due to orthology and bidirectional BLAST with S. cerevisiae gene, added by getModelFromHomology

16. GMP synthase (y000514), EC 6.3.5.2
   ATP + H2O + L-glutamine + xanthosine-5-phosphate → AMP + diphosphate + GMP + 2 H+ + L-glutamate  (cytoplasm)
   Genes: YALI0B16104g
   KEGG R01231
   Note: Reaction included due to orthology and bidirectional BLAST with S. cerevisiae gene, added by getModelFromHomology

17. inosine monophosphate cyclohydrolase (y000570), EC 2.1.2.3, 3.5.4.10
   phosphoribosyl-formamido-carboxamide ⇌ H2O + IMP  (cytoplasm)
   Genes: YALI0D24409g
   KEGG R01127
   Note: Reaction included due to orthology and bidirectional BLAST with S. cerevisiae gene, added by getModelFromHomology

18. phosphoribosylpyrophosphate amidotransferase (y000915), EC 2.4.2.14
   H2O + L-glutamine + PRPP → 5-phosphoribosylamine + diphosphate + L-glutamate  (cytoplasm)
   Genes: YALI0B15304g
   KEGG R01072
   Note: Reaction included due to orthology and bidirectional BLAST with S. cerevisiae gene, added by getModelFromHomology

19. phosphoribosylglycinamidine synthetase (y000914), EC 6.3.3.1, 6.3.4.13
   5-phosphoribosylamine + ATP + L-glycine → 5-phospho-ribosyl-glycineamide + ADP + H+ + phosphate  (cytoplasm)
   Genes: YALI0F21010g
   KEGG R04144
   Note: Reaction included due to orthology and bidirectional BLAST with S. cerevisiae gene, added by getModelFromHomology

20. glycinamide ribotide transformylase (y000499), EC 2.1.2.2
   10-formyl-THF + 5-phospho-ribosyl-glycineamide → 5'-phosphoribosyl-N-formylglycineamide + H+ + THF  (cytoplasm)
   Genes: YALI0D03069g
   KEGG R04325
   Note: Reaction included due to orthology and bidirectional BLAST with S. cerevisiae gene, added by getModelFromHomology

21. 5'-phosphoribosylformyl glycinamidine synthetase (y000079), EC 6.3.5.3
   5'-phosphoribosyl-N-formylglycineamide + ATP + H2O + L-glutamine → 5'-phosphoribosyl-N-formylglycineamidine + ADP + H+ + L-glutamate + phosphate  (cytoplasm)
   Genes: YALI0F30019g
   KEGG R04463
   Note: Reaction included due to orthology and bidirectional BLAST with S. cerevisiae gene, added by getModelFromHomology

22. phopshoribosylaminoimidazole synthetase (y000855), EC 6.3.3.1, 6.3.4.13
   5'-phosphoribosyl-N-formylglycineamidine + ATP → 5'-phosphoribosyl-5-aminoimidazole + ADP + 2 H+ + phosphate  (cytoplasm)
   Genes: YALI0F21010g
   KEGG R04208
   Note: Reaction included due to orthology and bidirectional BLAST with S. cerevisiae gene, added by getModelFromHomology

23. phosphoribosylaminoimidazole-carboxylase (y000911), EC 4.1.1.21
   5'-phosphoribosyl-5-aminoimidazole + ATP + carbon dioxide + H2O → ADP + H+ + phosphate + phosphoribosyl-carboxy-aminoimidazole  (cytoplasm)
   Genes: YALI0B23188g
   KEGG R04209
   Note: Reaction included due to orthology and bidirectional BLAST with S. cerevisiae gene, added by getModelFromHomology

24. phosphoribosyl amino imidazolesuccinocarbozamide synthetase (y000908), EC 6.3.2.6
   ATP + L-aspartate + phosphoribosyl-carboxy-aminoimidazole → 5'-phosphoribosyl-4-(N-succinocarboxamide)-5-aminoimidazole + ADP + H+ + phosphate  (cytoplasm)
   Genes: YALI0E33033g
   KEGG R04591
   Note: Reaction included due to orthology and bidirectional BLAST with S. cerevisiae gene, added by getModelFromHomology

25. adenylosuccinate lyase (AICAR) (y000151), EC 4.3.2.2
   5'-phosphoribosyl-4-(N-succinocarboxamide)-5-aminoimidazole → AICAR + fumarate  (cytoplasm)
   Genes: YALI0B17402g
   KEGG R04559
   Note: Reaction included due to orthology and bidirectional BLAST with S. cerevisiae gene, added by getModelFromHomology

26. phosphoribosylaminoimidazolecarboxamide formyltransferase (y000912), EC 2.1.2.3, 3.5.4.10
   10-formyl-THF + AICAR ⇌ phosphoribosyl-formamido-carboxamide + THF  (cytoplasm)
   Genes: YALI0D24409g
   KEGG R04560
   Note: Reaction included due to orthology and bidirectional BLAST with S. cerevisiae gene, added by getModelFromHomology

27. glycinamide ribonucleotide transformylase (y200001), EC 2.1.2.-
   5-phospho-ribosyl-glycineamide + ATP + formate → 5'-phosphoribosyl-N-formylglycineamide + ADP + phosphate  (cytoplasm)
   Genes: YALI0B23188g
   Note: Reaction curated by previous model reconstruction (iNL895, iYL619_PCP, etc.)

28. guanosine phosphorylase (y000949), EC 2.4.2.1
   guanosine + phosphate ⇌ alpha-D-ribose 1-phosphate + guanine  (cytoplasm)
   Genes: YALI0F30129g
   Evidence: PMID 23670538
   Note: Reaction included due to orthology and bidirectional BLAST with S. cerevisiae gene, added by getModelFromHomology

29. guanine deaminase (y000526), EC 3.5.4.3
   guanine + H+ + H2O → 9H-xanthine + ammonium  (cytoplasm)
   Genes: YALI0E25740g
   Evidence: PMID 15565584
   Note: Reaction included due to orthology and bidirectional BLAST with S. cerevisiae gene, added by getModelFromHomology

30. xanthine dehydrogenase (y300031), EC 1.17.1.4
   9H-xanthine + H2O + NAD → H+ + NADH + urate  (cytoplasm)
   Genes: YALI0A06974g
   Note: Manual curation from iYali4

31. urate oxidase (y300032), EC 1.7.3.3
   H2O + oxygen + urate → hydrogen peroxide + 5-hydroxyisourate  (cytoplasm)
   Genes: YALI0F09251g
   Note: Manual curation from iYali4

32. hydroxyisourate hydrolase (y300033), EC 3.5.2.17
   H2O + 5-hydroxyisourate → OHCU  (cytoplasm)
   Genes: YALI0F22605g
   Note: Manual curation from iYali4

33. OHCU decarboxylase (y300034), EC 4.1.1.97
   OHCU ⇌ allantoin + carbon dioxide  (cytoplasm)
   Genes: YALI0A01111g
   Note: Manual curation from iYali4

34. allantoinase, reaction (y000190), EC 3.5.2.5
   allantoin + H2O ⇌ allantoate + H+  (cytoplasm)
   Genes: YALI0F23243g
   Evidence: PMID 4604238
   KEGG R02424
   Note: Reaction included due to orthology and bidirectional BLAST with S. cerevisiae gene, added by getModelFromHomology

35. allantoate amidinohydrolase (y000189), EC 3.5.3.4
   allantoate + H2O ⇌ urea + ureidoglycolic acid  (cytoplasm)
   Genes: YALI0D18337g
   Evidence: PMID 4604238
   Note: Reaction included due to orthology and bidirectional BLAST with S. cerevisiae gene, added by getModelFromHomology

36. ureidoglycolate hydrolase (y001076), EC 4.3.2.3
   2 H+ + H2O + ureidoglycolic acid → 2 ammonium + carbon dioxide + glyoxylate  (cytoplasm)
   Genes: YALI0F06710g
   Evidence: PMID 1776360
   Note: Reaction included due to orthology with S. cerevisiae gene, added by getModelFromHomology

37. 3',5'-cyclic-nucleotide phosphodiesterase (y000037), EC 3.1.4.53
   3',5'-cyclic CMP + H2O → CMP + H+  (cytoplasm)
   Genes: YALI0A08041g
   Note: Reaction included due to orthology with S. cerevisiae gene, added by getModelFromHomology

38. adenosine kinase (y000142), EC 2.7.1.20
   adenosine + ATP → ADP + AMP + H+  (cytoplasm)
   Genes: YALI0F23463g
   KEGG R00185
   Note: Reaction included due to orthology and bidirectional BLAST with S. cerevisiae gene, added by getModelFromHomology

39. adenosine monophosphate deaminase (y000143), EC 3.5.4.6
   AMP + H+ + H2O → ammonium + IMP  (cytoplasm)
   Genes: YALI0E11495g
   Note: Reaction included due to orthology and bidirectional BLAST with S. cerevisiae gene, added by getModelFromHomology

40. adenylate cyclase (y000147), EC 4.6.1.1
   ATP → 3',5'-cyclic AMP + diphosphate  (cytoplasm)
   Genes: YALI0B18759g
   KEGG R00089
   Note: Reaction included due to orthology with S. cerevisiae gene, added by getModelFromHomology

41. 3',5'-cyclic-nucleotide phosphodiesterase (y000033), EC 3.1.4.17, 3.1.4.53
   3',5'-cyclic AMP + H2O → AMP + H+  (cytoplasm)
   Genes: YALI0A08041g or YALI0E32527g
   KEGG R00191
   Note: Reaction included due to orthology with S. cerevisiae gene, added by getModelFromHomology

42. adenylate kinase (y000148), EC 2.7.4.3
   AMP + ATP → 2 ADP  (cytoplasm)
   Genes: YALI0B00704g
   KEGG R00127
   Note: Reaction included due to bidirectional BLAST with S. cerevisiae gene, added by getModelFromHomology

43. adenylate kinase (y000149), EC 2.7.4.10
   AMP + ATP → 2 ADP  (mitochondrion)
   Genes: YALI0F26521g
   KEGG R00127
   Note: Reaction included due to orthology and bidirectional BLAST with S. cerevisiae gene, added by getModelFromHomology

44. adenylate kinase (GTP) (y000150), EC 2.7.4.10
   AMP + GTP ⇌ ADP + GDP  (mitochondrion)
   Genes: YALI0F26521g
   Note: Reaction included due to orthology and bidirectional BLAST with S. cerevisiae gene, added by getModelFromHomology

45. ATP adenylyltransferase (y000222), EC 2.7.7.5, 2.7.7.53
   ADP + ATP + H+ → P(1),P(4)-bis(5'-adenosyl) tetraphosphate + phosphate  (cytoplasm)
   Genes: YALI0F30349g
   KEGG R00126
   Note: Reaction included due to orthology with S. cerevisiae gene, added by getModelFromHomology

46. Ap4A hydrolase (y000204), EC 3.6.1.29
   H2O + P(1),P(4)-bis(5'-adenosyl) tetraphosphate ⇌ 2 ADP + 2 H+  (cytoplasm)
   Genes: YALI0E32736g
   KEGG R00125
   Note: Reaction curated in iYali4.0

47. ATPase, cytosolic (y000227), EC 3.6.1.5, 3.6.3.6
   ATP [cytoplasm] + H2O [cytoplasm] → ADP [cytoplasm] + H+ [extracellular] + phosphate [cytoplasm]
   Genes: YALI0B22066g
   Evidence: PMID 10409709
   Note: Reaction included due to orthology and bidirectional BLAST with S. cerevisiae gene, added by getModelFromHomology, manual curated grRules

48. nucleoside diphosphatase (y000788), EC 3.6.1.5
   ADP + H2O → AMP + H+ + phosphate  (cytoplasm)
   Genes: YALI0C19712g
   Evidence: PMID 10409709
   KEGG R00122
   Note: Reaction included due to orthology and bidirectional BLAST with S. cerevisiae gene, added by getModelFromHomology

49. nucleoside diphosphatase (y000789), EC 3.6.1.5
   GDP + H2O → GMP + H+ + phosphate  (cytoplasm)
   Genes: YALI0C19712g
   Evidence: PMID 10409709
   KEGG R00328
   Note: Reaction included due to orthology and bidirectional BLAST with S. cerevisiae gene, added by getModelFromHomology

50. nucleoside diphosphatase (y000790), EC 3.6.1.5
   H2O + UDP → H+ + phosphate + UMP  (cytoplasm)
   Genes: YALI0C19712g
   Evidence: PMID 10409709
   KEGG R00155
   Note: Reaction included due to orthology and bidirectional BLAST with S. cerevisiae gene, added by getModelFromHomology

51. nucleoside diphosphate kinase (y000799), EC 2.7.4.6
   ATP + dTDP → ADP + dTTP  (cytoplasm)
   Genes: YALI0F09229g
   KEGG R02093
   Note: Reaction included due to orthology with S. cerevisiae gene, added by getModelFromHomology

52. nucleoside diphosphate kinase (y000800), EC 2.7.4.6
   ATP + GDP → ADP + GTP  (cytoplasm)
   Genes: YALI0F09229g
   KEGG R00330
   Note: Reaction included due to orthology with S. cerevisiae gene, added by getModelFromHomology

53. nucleoside diphosphate kinase (y000802), EC 2.7.4.6
   ATP + dIDP ⇌ ADP + dITP  (cytoplasm)
   Genes: YALI0F09229g
   KEGG R03530
   Note: Reaction included due to orthology with S. cerevisiae gene, added by getModelFromHomology

54. 2'-Deoxyinosine-5'-triphosphate pyrophosphohydrolase (y300078), EC 3.6.1.19
   dITP + H2O → diphosphate + H+ + 2'-deoxyinosine-5-phosphate  (cytoplasm)
   Genes: YALI0B22924g
   Note: Reaction included from KEGG

55. nucleoside diphosphate kinase (y000803), EC 2.7.4.6
   ATP + dUDP ⇌ ADP + dUTP  (cytoplasm)
   Genes: YALI0F09229g
   KEGG R02331
   Note: Reaction included due to orthology with S. cerevisiae gene, added by getModelFromHomology

56. nucleoside triphosphatase (y000804), EC 3.6.1.5
   GTP + H2O → GDP + H+ + phosphate  (cytoplasm)
   Genes: YALI0C19712g
   Evidence: PMID 10409709
   Note: Reaction included due to orthology and bidirectional BLAST with S. cerevisiae gene, added by getModelFromHomology

57. nucleoside-diphosphate kinase (ATP:UDP) (y000811), EC 2.7.4.6
   ATP + UDP → ADP + UTP  (cytoplasm)
   Genes: YALI0F09229g
   KEGG R00156
   Note: Reaction included due to orthology with S. cerevisiae gene, added by getModelFromHomology

58. nucleoside triphosphatase (y000805), EC 3.6.1.5
   H2O + UTP → H+ + phosphate + UDP  (cytoplasm)
   Genes: YALI0C19712g
   Evidence: PMID 10409709
   KEGG R00159
   Note: Reaction included due to orthology and bidirectional BLAST with S. cerevisiae gene, added by getModelFromHomology

59. phosphoglucomutase (y000888), EC 5.4.2.2
   D-glucose 6-phosphate ⇌ D-glucose 1-phosphate  (cytoplasm)
   Genes: YALI0E02090g
   Evidence: PMID 18042468, 8119301
   KEGG R08639
   Note: Reaction included due to orthology and bidirectional BLAST with S. cerevisiae gene, added by getModelFromHomology

60. purine-nucleoside phosphorylase (y000943), EC 2.4.2.1, 2.4.2.28, 3.2.2.3
   nicotinamide ribose + phosphate → alpha-D-ribose 1-phosphate + H+ + nicotinamide  (cytoplasm)
   Genes: YALI0F03597g and YALI0B13420g and YALI0F30129g
   Evidence: PMID 17482543
   Note: Reaction included due to orthology and bidirectional BLAST with S. cerevisiae gene, added by getModelFromHomology

61. guanosine phosphorylase (y000950), EC 2.4.2.1
   guanosine + phosphate ⇌ alpha-D-ribose 1-phosphate + guanine  (mitochondrion)
   Genes: YALI0F30129g
   Evidence: PMID 23670538
   Note: Reaction included due to orthology and bidirectional BLAST with S. cerevisiae gene, added by getModelFromHomology

62. pyruvate kinase (y000962), EC 2.7.1.40
   ADP + H+ + phosphoenolpyruvate → ATP + pyruvate  (cytoplasm)
   Genes: YALI0F09185g
   Evidence: PMID 6185493
   KEGG R00200
   Note: Reaction included due to orthology and bidirectional BLAST with S. cerevisiae gene, added by getModelFromHomology

63. ribonucleotide reductase (y000974), EC 1.17.4.1
   ADP + TRX1 → dADP + H2O + TRX1 disulphide  (cytoplasm)
   Genes: YALI0B03630g or YALI0D03333g or YALI0F31735g
   KEGG R02017

64. ribonucleotide reductase (y000975), EC 1.17.4.1
   ADP + TRX1 → dADP + H2O + TRX1 disulphide  (nucleus)
   Genes: YALI0B03630g or YALI0D03333g or YALI0F31735g
   KEGG R02017

65. ribonucleotide reductase (y000977), EC 1.17.4.1
   CDP + TRX1 → dCDP + H2O + TRX1 disulphide  (nucleus)
   Genes: YALI0B03630g or YALI0D03333g or YALI0F31735g
   KEGG R02024

66. ribonucleotide reductase (y000978), EC 1.17.4.1
   GDP + TRX1 → dGDP + H2O + TRX1 disulphide  (cytoplasm)
   Genes: YALI0B03630g or YALI0D03333g or YALI0F31735g
   KEGG R02019

67. deoxyguanylate kinase (dGMP:ATP) (y000330), EC 2.7.4.8
   ATP + dGMP ⇌ ADP + dGDP  (cytoplasm)
   Genes: YALI0C16434g
   KEGG R02090
   Note: Reaction included due to orthology with S. cerevisiae gene, added by getModelFromHomology

68. nucleoside diphosphate kinase (y000798), EC 2.7.4.6
   ATP + dGDP → ADP + dGTP  (cytoplasm)
   Genes: YALI0F09229g
   KEGG R01857
   Note: Reaction included due to orthology with S. cerevisiae gene, added by getModelFromHomology

69. 2'-Deoxyguanosine 5'-triphosphate diphosphohydrolase (y300071), EC 3.6.1.19
   dGTP + H2O → dGMP + diphosphate + H+  (cytoplasm)
   Genes: YALI0B22924g
   Note: Reaction included from KEGG

70. ribonucleotide reductase (y000979), EC 1.17.4.1
   GDP + TRX1 → dGDP + H2O + TRX1 disulphide  (nucleus)
   Genes: YALI0B03630g or YALI0D03333g or YALI0F31735g
   KEGG R02019

71. sulfate adenylyltransferase (y001025), EC 2.7.7.4
   ATP + H+ + sulphate → 5'-adenylyl sulfate + diphosphate  (cytoplasm)
   Genes: YALI0B08184g
   Evidence: PMID 197388
   KEGG R00529
   Note: Reaction included due to orthology and bidirectional BLAST with S. cerevisiae gene, added by getModelFromHomology

72. adenylyl-sulfate kinase (y000154), EC 2.7.1.25
   5'-adenylyl sulfate + ATP → 3'-phospho-5'-adenylyl sulfate + ADP + H+  (cytoplasm)
   Genes: YALI0E00418g
   Evidence: PMID 1654509
   KEGG R00509
   Note: Reaction included due to orthology with S. cerevisiae gene, added by getModelFromHomology

73. ADP-ribose ribophosphohydrolase (y200019), EC 3.6.1.13
   H2O + ADP-ribose → AMP + 2 H+ + ribose-5-phosphate  (cytoplasm)
   Genes: YALI0F26125g
   Note: Reaction curated by previous model reconstruction (iNL895, iYL619_PCP, etc.)

74. GTP diphosphohydrolase (diphosphate-forming); (y300060), EC 3.6.1.19
   GTP + H2O → diphosphate + GMP + H+  (cytoplasm)
   Genes: YALI0B22924g
   Note: Reaction included from KEGG

75. GTP diphosphate-lyase (cyclizing; 3',5'-cyclic-GMP-forming) (y300061), EC 4.6.1.1
   GTP + H2O → 3',5'-cyclic GMP + diphosphate + H+  (cytoplasm)
   Genes: YALI0B18759g
   Note: Reaction included from KEGG

76. 3',5'-cyclic-nucleotide phosphodiesterase (y000036), EC 3.1.4.53
   3',5'-cyclic GMP + H2O → GMP + H+  (cytoplasm)
   Genes: YALI0A08041g
   KEGG R01234
   Note: Reaction included due to orthology with S. cerevisiae gene, added by getModelFromHomology

77. nucleoside diphosphatase (y000792), EC 3.6.1.5
   CDP + H2O → CMP + H+ + phosphate  (cytoplasm)
   Genes: YALI0C19712g
   KEGG R00514
   Note: Reaction included due to orthology and bidirectional BLAST with S. cerevisiae gene, added by getModelFromHomology

78. nucleoside diphosphatase (y000793), EC 3.6.1.5
   H2O + IDP → H+ + IMP + phosphate  (cytoplasm)
   Genes: YALI0C19712g
   KEGG R00961
   Note: Reaction included due to orthology and bidirectional BLAST with S. cerevisiae gene, added by getModelFromHomology

79. nucleoside diphosphate kinase (y000795), EC 2.7.4.6
   ATP + CDP → ADP + CTP  (cytoplasm)
   Genes: YALI0F09229g
   KEGG R00570
   Note: Reaction included due to orthology with S. cerevisiae gene, added by getModelFromHomology

80. nucleoside triphosphatase (y000806), EC 3.6.1.5
   CTP + H2O → CDP + H+ + phosphate  (cytoplasm)
   Genes: YALI0C19712g
   KEGG R00569
   Note: Reaction included due to orthology and bidirectional BLAST with S. cerevisiae gene, added by getModelFromHomology

81. ribonucleotide reductase (y000976), EC 1.17.4.1
   CDP + TRX1 → dCDP + H2O + TRX1 disulphide  (cytoplasm)
   Genes: YALI0B03630g or YALI0D03333g or YALI0F31735g
   KEGG R02024

82. nucleoside diphosphate kinase (y000797), EC 2.7.4.6
   ATP + dCDP → ADP + dCTP  (cytoplasm)
   Genes: YALI0F09229g
   KEGG R02326
   Note: Reaction included due to orthology with S. cerevisiae gene, added by getModelFromHomology

83. nucleoside diphosphate kinase (y000801), EC 2.7.4.6
   ATP + IDP → ADP + ITP  (cytoplasm)
   Genes: YALI0F09229g
   KEGG R00722
   Note: Reaction included due to orthology with S. cerevisiae gene, added by getModelFromHomology

84. nucleoside triphosphatase (y000807), EC 3.6.1.5
   H2O + ITP → H+ + IDP + phosphate  (cytoplasm)
   Genes: YALI0C19712g
   Note: Reaction included due to orthology and bidirectional BLAST with S. cerevisiae gene, added by getModelFromHomology

85. Inosine 5'-triphosphate pyrophosphohydrolase (y300070), EC 3.6.1.19
   H2O + ITP → diphosphate + H+ + IMP  (cytoplasm)
   Genes: YALI0B22924g
   Note: Reaction included from KEGG